One subsystem of AGORA2 Staphylococcus aureus O46, a genome-scale metabolic model of Staphylococcus aureus O46, version 2.01: 6 reactions and 5 genes.

- Dimethylallyl diphosphate + Isopentenyl diphosphate → Geranyl diphosphate + Diphosphate in the cytosol. Dimethylallyltranstransferase (EC 2.5.1.1), encoded by unknown genes and SAO46_RS07830. Rhea 22411; KEGG R01658; MetaNetX MNXR97512.
- Geranyl diphosphate + Isopentenyl diphosphate → Farnesyl diphosphate + Diphosphate in the cytosol. Geranyltranstransferase (EC 2.5.1.10), encoded by unknown gene and SAO46_RS07830 and unknown genes. Rhea 19364; KEGG R02003; MetaNetX MNXR99634.
- 2 Farnesyl diphosphate → Dehydrosqualene + 2 Diphosphate in the cytosol. farnesyl-diphosphate:farnesyl-diphosphate farnesyltransferase (4,4-diapophytoene forming), encoded by SAO46_RS13490. MetaNetX MNXR67183.
- Farnesyl diphosphate + Isopentenyl diphosphate → 2-trans,6-trans,10-trans-geranylgeranyl diphosphate(3-) + Diphosphate in the cytosol. Farnesyltranstransferase (EC 2.5.1.29), encoded by SAO46_RS07560 or SAO46_RS07570. MetaNetX MNXR55435.
- Farnesyl diphosphate + Isopentenyl diphosphate → Diphosphate + trans,trans,cis-Geranylgeranyl diphosphate in the cytosol. Farnesyltranstransferase (Trans, Trans, Cis-Geranylgeranyl Diphosphate-Generating) (EC 2.5.1.-), encoded by SAO46_RS06450. MetaNetX MNXR99666.
- Coenzyme A + (R)-mevalonate + 2 Nicotinamide adenine dinucleotide phosphate ⇌ 2 proton + Hydroxymethylglutaryl-CoA + 2 Nicotinamide adenine dinucleotide phosphate - reduced in the cytosol. (R)-Mevalonate:NADP+ Oxidoreductase (Coa Acylating) (EC 1.1.1.34), no gene assigned. MetaNetX MNXR2981.

Genes: SAO46_RS07830, SAO46_RS13490, SAO46_RS07560, SAO46_RS07570, SAO46_RS06450

Subsystem: Cholesterol metabolism